modelSCE_SOD (edkerk/pcSecYeastSpecies): Reactions with no subsystem (part 82 of 128)
Organism: Saccharomyces cerevisiae S288C
21258 reactions and 874 genes.

- YNL277W_folding -> YNL277W_misfolding in the cytoplasm. YNL277W Misfolding, no gene assigned.
- YNL277W_misfolding -> YNL277W_subunit in the cytoplasm. YNL277W Misfolding, no gene assigned.
- 631 H2O + 631 ATP + YNL277W_subunit -> 631 H+ + 631 phosphate + 32 L-glutamate + 9 L-methionine + 37 L-alanine + 23 L-glutamine + 631 ADP + 25 L-aspartate + 32 L-glycine + 21 L-arginine + 20 L-asparagine + 51 L-serine + 7 L-cysteine + 9 L-histidine + 32 L-isoleucine + 19 L-proline + 32 L-threonine + 8 L-tryptophan + 16 L-tyrosine + 41 L-leucine + 25 L-lysine + 17 L-phenylalanine + 31 L-valine in the cytoplasm. r_YNL277W_subunit_degradation, no gene assigned.
- YNL280C_peptide -> YNL280C_translocate_1 in the cytoplasm. YNL280C_Post_translation_PSTA_sec_RAC_complex, no gene assigned.
- H2O + ATP + YNL280C_translocate_1 -> H+ + phosphate + ADP + YNL280C_translocate_2 in the cytoplasm. YNL280C_Post_translation_PSTA_sec_Ssa1_Ydj1_Snl1_complex, no gene assigned.
- YNL280C_translocate_2 -> YNL280C_translocate_3 in the cytoplasm. YNL280C_Post_translation_PSTA_sec_SEC61SEC63C_complex, no gene assigned.
- YNL316C_peptide -> YNL316C_folding in the cytoplasm. YNL316C folding into c, no gene assigned.
- YNL316C_folding -> YNL316C_misfolding in the cytoplasm. YNL316C Misfolding, no gene assigned.
- YNL316C_misfolding -> YNL316C_subunit in the cytoplasm. YNL316C Misfolding, no gene assigned.
- 434 H2O + 434 ATP + YNL316C_subunit -> 434 H+ + 434 phosphate + 21 L-glutamate + 5 L-methionine + 18 L-alanine + 16 L-glutamine + 434 ADP + 20 L-aspartate + 11 L-glycine + 17 L-arginine + 21 L-asparagine + 28 L-serine + 8 L-cysteine + 11 L-histidine + 24 L-isoleucine + 16 L-proline + 21 L-threonine + 4 L-tryptophan + 13 L-tyrosine + 33 L-leucine + 16 L-lysine + 14 L-phenylalanine + 18 L-valine in the cytoplasm. r_YNL316C_subunit_degradation, no gene assigned.
- YNL318C_peptide -> YNL318C_translocate_1 in the cytoplasm. YNL318C_Post_translation_PSTA_sec_RAC_complex, no gene assigned.
- H2O + ATP + YNL318C_translocate_1 -> H+ + phosphate + ADP + YNL318C_translocate_2 in the cytoplasm. YNL318C_Post_translation_PSTA_sec_Ssa1_Ydj1_Snl1_complex, no gene assigned.
- YNL318C_translocate_2 -> YNL318C_translocate_3 in the cytoplasm. YNL318C_Post_translation_PSTA_sec_SEC61SEC63C_complex, no gene assigned.
- YNL325C_peptide -> YNL325C_translocate_1 in the cytoplasm. YNL325C_Post_translation_PSTA_sec_RAC_complex, no gene assigned.
- H2O + ATP + YNL325C_translocate_1 -> H+ + phosphate + ADP + YNL325C_translocate_2 in the cytoplasm. YNL325C_Post_translation_PSTA_sec_Ssa1_Ydj1_Snl1_complex, no gene assigned.
- YNL325C_translocate_2 -> YNL325C_translocate_3 in the cytoplasm. YNL325C_Post_translation_PSTA_sec_SEC61SEC63C_complex, no gene assigned.
- YNL331C_peptide -> YNL331C_folding in the cytoplasm. YNL331C folding into c, no gene assigned.
- YNL331C_folding -> YNL331C_misfolding in the cytoplasm. YNL331C Misfolding, no gene assigned.
- YNL331C_misfolding -> YNL331C_subunit in the cytoplasm. YNL331C Misfolding, no gene assigned.
- 488 H2O + 488 ATP + YNL331C_subunit -> 488 H+ + 488 phosphate + 28 L-glutamate + 12 L-methionine + 28 L-alanine + 11 L-glutamine + 488 ADP + 19 L-aspartate + 32 L-glycine + 17 L-arginine + 13 L-asparagine + 29 L-serine + 2 L-cysteine + 8 L-histidine + 27 L-isoleucine + 16 L-proline + 18 L-threonine + 9 L-tryptophan + 13 L-tyrosine + 31 L-leucine + 27 L-lysine + 14 L-phenylalanine + 23 L-valine in the cytoplasm. r_YNL331C_subunit_degradation, no gene assigned.
- YNL333W_peptide -> YNL333W_folding in the cytoplasm. YNL333W folding into c, no gene assigned.
- YNL333W_folding -> YNL333W_misfolding in the cytoplasm. YNL333W Misfolding, no gene assigned.
- YNL333W_misfolding -> YNL333W_subunit in the cytoplasm. YNL333W Misfolding, no gene assigned.
- 387 H2O + 387 ATP + YNL333W_subunit -> 387 H+ + 387 phosphate + 26 L-glutamate + 13 L-methionine + 34 L-alanine + 10 L-glutamine + 387 ADP + 15 L-aspartate + 26 L-glycine + 11 L-arginine + 7 L-asparagine + 16 L-serine + 5 L-cysteine + 6 L-histidine + 23 L-isoleucine + 11 L-proline + 14 L-threonine + 2 L-tryptophan + 3 L-tyrosine + 23 L-leucine + 22 L-lysine + 8 L-phenylalanine + 24 L-valine in the cytoplasm. r_YNL333W_subunit_degradation, no gene assigned.
- YNL334C_peptide -> YNL334C_folding in the cytoplasm. YNL334C folding into c, no gene assigned.
- YNL334C_folding -> YNL334C_misfolding in the cytoplasm. YNL334C Misfolding, no gene assigned.
- YNL334C_misfolding -> YNL334C_subunit in the cytoplasm. YNL334C Misfolding, no gene assigned.
- 288 H2O + 288 ATP + YNL334C_subunit -> 288 H+ + 288 phosphate + 15 L-glutamate + 5 L-methionine + 16 L-alanine + 10 L-glutamine + 288 ADP + 12 L-aspartate + 11 L-glycine + 9 L-arginine + 13 L-asparagine + 11 L-serine + 5 L-cysteine + 7 L-histidine + 16 L-isoleucine + 7 L-proline + 10 L-threonine + 2 L-tryptophan + 6 L-tyrosine + 19 L-leucine + 17 L-lysine + 13 L-phenylalanine + 19 L-valine in the cytoplasm. r_YNL334C_subunit_degradation, no gene assigned.
- YNL335W_peptide -> YNL335W_folding in the cytoplasm. YNL335W folding into c, no gene assigned.
- YNL335W_folding -> YNL335W_misfolding in the cytoplasm. YNL335W Misfolding, no gene assigned.
- YNL335W_misfolding -> YNL335W_subunit in the cytoplasm. YNL335W Misfolding, no gene assigned.
- 292 H2O + 292 ATP + YNL335W_subunit -> 292 H+ + 292 phosphate + 11 L-glutamate + 4 L-methionine + 18 L-alanine + 8 L-glutamine + 292 ADP + 14 L-aspartate + 12 L-glycine + 13 L-arginine + 12 L-asparagine + 13 L-serine + 3 L-cysteine + 6 L-histidine + 14 L-isoleucine + 11 L-proline + 20 L-threonine + 3 L-tryptophan + 9 L-tyrosine + 19 L-leucine + 7 L-lysine + 9 L-phenylalanine + 20 L-valine in the cytoplasm. r_YNL335W_subunit_degradation, no gene assigned.
- YNR008W_peptide -> YNR008W_translocate_1 in the cytoplasm. YNR008W_Post_translation_PSTA_sec_RAC_complex, no gene assigned.
- H2O + ATP + YNR008W_translocate_1 -> H+ + phosphate + ADP + YNR008W_translocate_2 in the cytoplasm. YNR008W_Post_translation_PSTA_sec_Ssa1_Ydj1_Snl1_complex, no gene assigned.
- YNR008W_translocate_2 -> YNR008W_translocate_3 in the cytoplasm. YNR008W_Post_translation_PSTA_sec_SEC61SEC63C_complex, no gene assigned.
- YNR012W_peptide -> YNR012W_folding in the cytoplasm. YNR012W folding into c, no gene assigned.
- YNR012W_folding -> YNR012W_misfolding in the cytoplasm. YNR012W Misfolding, no gene assigned.
- YNR012W_misfolding -> YNR012W_subunit in the cytoplasm. YNR012W Misfolding, no gene assigned.
- 651 H2O + 651 ATP + YNR012W_subunit -> 651 H+ + 651 phosphate + 22 L-glutamate + 13 L-methionine + 32 L-alanine + 13 L-glutamine + 651 ADP + 35 L-aspartate + 25 L-glycine + 24 L-arginine + 32 L-asparagine + 35 L-serine + 8 L-cysteine + 12 L-histidine + 51 L-isoleucine + 22 L-proline + 22 L-threonine + 5 L-tryptophan + 14 L-tyrosine + 48 L-leucine + 34 L-lysine + 20 L-phenylalanine + 35 L-valine in the cytoplasm. r_YNR012W_subunit_degradation, no gene assigned.
- YNR013C_peptide -> YNR013C_translocate_1 in the cytoplasm. YNR013C_Post_translation_PSTA_sec_RAC_complex, no gene assigned.
- H2O + ATP + YNR013C_translocate_1 -> H+ + phosphate + ADP + YNR013C_translocate_2 in the cytoplasm. YNR013C_Post_translation_PSTA_sec_Ssa1_Ydj1_Snl1_complex, no gene assigned.
- YNR013C_translocate_2 -> YNR013C_translocate_3 in the cytoplasm. YNR013C_Post_translation_PSTA_sec_SEC61SEC63C_complex, no gene assigned.
- YNR016C_peptide -> YNR016C_translocate_1 in the cytoplasm. YNR016C_Post_translation_PSTA_sec_RAC_complex, no gene assigned.
- H2O + ATP + YNR016C_translocate_1 -> H+ + phosphate + ADP + YNR016C_translocate_2 in the cytoplasm. YNR016C_Post_translation_PSTA_sec_Ssa1_Ydj1_Snl1_complex, no gene assigned.
- YNR016C_translocate_2 -> YNR016C_translocate_3 in the cytoplasm. YNR016C_Post_translation_PSTA_sec_SEC61SEC63C_complex, no gene assigned.
- YNR019W_peptide -> YNR019W_translocate_1 in the cytoplasm. YNR019W_Post_translation_PSTA_sec_RAC_complex, no gene assigned.
- H2O + ATP + YNR019W_translocate_1 -> H+ + phosphate + ADP + YNR019W_translocate_2 in the cytoplasm. YNR019W_Post_translation_PSTA_sec_Ssa1_Ydj1_Snl1_complex, no gene assigned.
- YNR019W_translocate_2 -> YNR019W_translocate_3 in the cytoplasm. YNR019W_Post_translation_PSTA_sec_SEC61SEC63C_complex, no gene assigned.
- YNR027W_peptide -> YNR027W_folding in the cytoplasm. YNR027W folding into c, no gene assigned.
- YNR027W_folding -> YNR027W_misfolding in the cytoplasm. YNR027W Misfolding, no gene assigned.
- YNR027W_misfolding -> YNR027W_subunit in the cytoplasm. YNR027W Misfolding, no gene assigned.
- 412 H2O + 412 ATP + YNR027W_subunit -> 412 H+ + 412 phosphate + 14 L-glutamate + 5 L-methionine + 16 L-alanine + 16 L-glutamine + 412 ADP + 21 L-aspartate + 21 L-glycine + 11 L-arginine + 11 L-asparagine + 26 L-serine + 6 L-cysteine + 6 L-histidine + 25 L-isoleucine + 9 L-proline + 18 L-threonine + 3 L-tryptophan + 11 L-tyrosine + 38 L-leucine + 22 L-lysine + 14 L-phenylalanine + 25 L-valine in the cytoplasm. r_YNR027W_subunit_degradation, no gene assigned.
- YNR030W_peptide -> YNR030W_translocate_1 in the cytoplasm. YNR030W signal peptide recognition, no gene assigned.
- YNR030W_translocate_1 -> YNR030W_translocate_2 in the cytoplasm. YNR030W signal peptide recognition, no gene assigned.
- 2 H2O + 2 GTP + YNR030W_translocate_2 -> H+ + 2 phosphate + 2 GDP + YNR030W_translocate_3 in the cytoplasm. Biding of YNR030W-SRPC-SRC to the translocator SEC61C SRCPC and SRC dissociation, no gene assigned.
- 2 H2O + 2 GTP + YNR030W_translocate_2 -> H+ + 2 phosphate + 2 GDP + YNR030W_translocate_3 in the cytoplasm. Biding of YNR030W-SRPC-SRC to the translocator SEC61C alternative SRCPC and SRC dissociation, no gene assigned.
- YNR033W_peptide -> YNR033W_folding in the cytoplasm. YNR033W folding into c, no gene assigned.
- YNR033W_folding -> YNR033W_misfolding in the cytoplasm. YNR033W Misfolding, no gene assigned.
- YNR033W_misfolding -> YNR033W_subunit in the cytoplasm. YNR033W Misfolding, no gene assigned.
- 1023 H2O + 1023 ATP + YNR033W_subunit -> 1023 H+ + 1023 phosphate + 49 L-glutamate + 20 L-methionine + 32 L-alanine + 36 L-glutamine + 1023 ADP + 48 L-aspartate + 53 L-glycine + 23 L-arginine + 40 L-asparagine + 60 L-serine + 16 L-cysteine + 17 L-histidine + 54 L-isoleucine + 37 L-proline + 46 L-threonine + 11 L-tryptophan + 28 L-tyrosine + 76 L-leucine + 56 L-lysine + 34 L-phenylalanine + 52 L-valine in the cytoplasm. r_YNR033W_subunit_degradation, no gene assigned.
- YNR043W_peptide -> YNR043W_folding in the cytoplasm. YNR043W folding into c, no gene assigned.
- YNR043W_folding -> YNR043W_misfolding in the cytoplasm. YNR043W Misfolding, no gene assigned.
- YNR043W_misfolding -> YNR043W_subunit in the cytoplasm. YNR043W Misfolding, no gene assigned.
- 514 H2O + 514 ATP + YNR043W_subunit -> 514 H+ + 514 phosphate + 27 L-glutamate + 11 L-methionine + 37 L-alanine + 16 L-glutamine + 514 ADP + 22 L-aspartate + 18 L-glycine + 16 L-arginine + 16 L-asparagine + 38 L-serine + 5 L-cysteine + 7 L-histidine + 19 L-isoleucine + 15 L-proline + 31 L-threonine + 7 L-tryptophan + 10 L-tyrosine + 34 L-leucine + 25 L-lysine + 20 L-phenylalanine + 23 L-valine in the cytoplasm. r_YNR043W_subunit_degradation, no gene assigned.
- YNR050C_peptide -> YNR050C_folding in the cytoplasm. YNR050C folding into c, no gene assigned.
- YNR050C_folding -> YNR050C_misfolding in the cytoplasm. YNR050C Misfolding, no gene assigned.
- YNR050C_misfolding -> YNR050C_subunit in the cytoplasm. YNR050C Misfolding, no gene assigned.
- 579 H2O + 579 ATP + YNR050C_subunit -> 579 H+ + 579 phosphate + 25 L-glutamate + 10 L-methionine + 41 L-alanine + 6 L-glutamine + 579 ADP + 36 L-aspartate + 32 L-glycine + 15 L-arginine + 15 L-asparagine + 31 L-serine + 4 L-cysteine + 5 L-histidine + 28 L-isoleucine + 22 L-proline + 28 L-threonine + 6 L-tryptophan + 20 L-tyrosine + 44 L-leucine + 34 L-lysine + 14 L-phenylalanine + 31 L-valine in the cytoplasm. r_YNR050C_subunit_degradation, no gene assigned.
- YNR056C_peptide -> YNR056C_translocate_1 in the cytoplasm. YNR056C_Post_translation_PSTA_sec_RAC_complex, no gene assigned.
- H2O + ATP + YNR056C_translocate_1 -> H+ + phosphate + ADP + YNR056C_translocate_2 in the cytoplasm. YNR056C_Post_translation_PSTA_sec_Ssa1_Ydj1_Snl1_complex, no gene assigned.
- YNR056C_translocate_2 -> YNR056C_translocate_3 in the cytoplasm. YNR056C_Post_translation_PSTA_sec_SEC61SEC63C_complex, no gene assigned.
- YNR057C_peptide -> YNR057C_folding in the cytoplasm. YNR057C folding into c, no gene assigned.
- YNR057C_folding -> YNR057C_misfolding in the cytoplasm. YNR057C Misfolding, no gene assigned.
- YNR057C_misfolding -> YNR057C_subunit in the cytoplasm. YNR057C Misfolding, no gene assigned.
- 308 H2O + 308 ATP + YNR057C_subunit -> 308 H+ + 308 phosphate + 17 L-glutamate + 6 L-methionine + 13 L-alanine + 16 L-glutamine + 308 ADP + 11 L-aspartate + 15 L-glycine + 4 L-arginine + 11 L-asparagine + 13 L-serine + 3 L-cysteine + 8 L-histidine + 11 L-isoleucine + 14 L-proline + 20 L-threonine + 5 L-tryptophan + 4 L-tyrosine + 24 L-leucine + 12 L-lysine + 7 L-phenylalanine + 24 L-valine in the cytoplasm. r_YNR057C_subunit_degradation, no gene assigned.
- YNR058W_peptide -> YNR058W_folding in the cytoplasm. YNR058W folding into c, no gene assigned.
- YNR058W_folding -> YNR058W_misfolding in the cytoplasm. YNR058W Misfolding, no gene assigned.
- YNR058W_misfolding -> YNR058W_subunit in the cytoplasm. YNR058W Misfolding, no gene assigned.
- 624 H2O + 624 ATP + YNR058W_subunit -> 624 H+ + 624 phosphate + 28 L-glutamate + 15 L-methionine + 25 L-alanine + 22 L-glutamine + 624 ADP + 25 L-aspartate + 32 L-glycine + 10 L-arginine + 23 L-asparagine + 35 L-serine + 12 L-cysteine + 18 L-histidine + 33 L-isoleucine + 23 L-proline + 22 L-threonine + 7 L-tryptophan + 17 L-tyrosine + 41 L-leucine + 33 L-lysine + 19 L-phenylalanine + 41 L-valine in the cytoplasm. r_YNR058W_subunit_degradation, no gene assigned.
- YNR060W_peptide -> YNR060W_translocate_1 in the cytoplasm. YNR060W signal peptide recognition, no gene assigned.
- YNR060W_translocate_1 -> YNR060W_translocate_2 in the cytoplasm. YNR060W signal peptide recognition, no gene assigned.
- 2 H2O + 2 GTP + YNR060W_translocate_2 -> H+ + 2 phosphate + 2 GDP + YNR060W_translocate_3 in the cytoplasm. Biding of YNR060W-SRPC-SRC to the translocator SEC61C SRCPC and SRC dissociation, no gene assigned.
- 2 H2O + 2 GTP + YNR060W_translocate_2 -> H+ + 2 phosphate + 2 GDP + YNR060W_translocate_3 in the cytoplasm. Biding of YNR060W-SRPC-SRC to the translocator SEC61C alternative SRCPC and SRC dissociation, no gene assigned.
- 6 Glucose(3)Mannose(9)GlucoseNAc(2)-PP-dolichol + YNR060W -> 6 dolichyl phosphate + YNR060W_G3M9 in the endoplasmic reticulum. YNR060W_ERNG_NG_OSTC_complex ER N-glycosylation, no gene assigned.
- 6 H2O + YNR060W_G3M9 -> 6 D-glucose + YNR060W_G2M9 in the endoplasmic reticulum. YNR060W_ERNG_FLI_NG_Cwh41p_complex ER Glycan trimming I, no gene assigned.
- 6 H2O + YNR060W_G2M9 -> 6 D-glucose + YNR060W_G1M9 in the endoplasmic reticulum. YNR060W_ERNG_FLII_NG_Rot2p_complex ER Glycan trimming II, no gene assigned.
- 6 H2O + YNR060W_G1M9 -> 6 D-glucose + YNR060W_M9 in the endoplasmic reticulum. YNR060W_ERNG_FLIII_NG_Rot2p_complex ER Glycan trimming III, no gene assigned.
- 6 H2O + YNR060W_M9 -> 6 D-mannose + YNR060W_M8 in the endoplasmic reticulum. YNR060W_ERNG_FLIV_NG_Mns1p_complex ER demanosylation I, no gene assigned.
- H2O + GTP + YNR060W_M8 -> H+ + phosphate + GDP + YNR060W_M8_COP_coated in the endoplasmic reticulum. YNR060W_M8_COPII_TransM_ERGL1B_sec_Sec12p_Sar1p_Sec23p_Sec24p_Bet1p_Bos1p_complex Pre budding complex forming for soluble proteins, no gene assigned.
- 18 H2O + 18 ATP + YNR060W_M9 -> 18 H+ + 18 phosphate + 18 ADP + YNR060W_M9_misf in the endoplasmic reticulum. YNR060W M9 ERAD misfold sec Kar2p complex, no gene assigned.
- YNR060W_M9_misf -> YNR060W_M9_misf_G1 in the endoplasmic reticulum. YNR060W M9 ERAD2B, no gene assigned.
- 6 H2O + YNR060W_M9_misf_G1 -> 6 D-mannose + YNR060W_M9_misf_G2 in the endoplasmic reticulum. YNR060W_M9_ER demanosylation_s_ERAD3A_sec_Mns1p_complex, no gene assigned.
- 6 H2O + YNR060W_M9_misf_G2 -> 6 D-mannose + YNR060W_M9_misf_G3 in the endoplasmic reticulum. YNR060W_M9_ERNG_FL_NG_Htm1p_Pdi1P complex ER demanosylation, no gene assigned.
- YNR060W_M9_misf_G3 -> YNR060W_M9_misf_G4 in the endoplasmic reticulum. YNR060W M9 GPImisfoldII, no gene assigned.
- YNR060W_M9_misf_G4 -> YNR060W_M9_misf_G5 in the endoplasmic reticulum. YNR060W_M9_Survaliancecplx formation of misfoled protein_Yos9p_Hrd3p_Hrd1p_Usa1p_Der1p, no gene assigned.
- YNR060W_M9_misf -> YNR060W_M9_misf2 in the endoplasmic reticulum. YNR060W M9 cycle accumulation, no gene assigned.
- 180 H2O + 180 ATP + YNR060W_M9_misf2 -> 180 H+ + 180 phosphate + 180 ADP + YNR060W_M9_misfolding_acc in the endoplasmic reticulum. YNR060W M9 cycle accumulation sec acc kar2p complex, no gene assigned.
- YNR067C_peptide -> YNR067C_translocate_1 in the cytoplasm. YNR067C signal peptide recognition, no gene assigned.
- YNR067C_translocate_1 -> YNR067C_translocate_2 in the cytoplasm. YNR067C signal peptide recognition, no gene assigned.
- 2 H2O + 2 GTP + YNR067C_translocate_2 -> H+ + 2 phosphate + 2 GDP + YNR067C_translocate_3 in the cytoplasm. Biding of YNR067C-SRPC-SRC to the translocator SEC61C SRCPC and SRC dissociation, no gene assigned.
- 2 H2O + 2 GTP + YNR067C_translocate_2 -> H+ + 2 phosphate + 2 GDP + YNR067C_translocate_3 in the cytoplasm. Biding of YNR067C-SRPC-SRC to the translocator SEC61C alternative SRCPC and SRC dissociation, no gene assigned.
- 10 Glucose(3)Mannose(9)GlucoseNAc(2)-PP-dolichol + YNR067C -> 10 dolichyl phosphate + YNR067C_G3M9 in the endoplasmic reticulum. YNR067C_ERNG_NG_OSTC_complex ER N-glycosylation, no gene assigned.
- 10 H2O + YNR067C_G3M9 -> 10 D-glucose + YNR067C_G2M9 in the endoplasmic reticulum. YNR067C_ERNG_FLI_NG_Cwh41p_complex ER Glycan trimming I, no gene assigned.
- 10 H2O + YNR067C_G2M9 -> 10 D-glucose + YNR067C_G1M9 in the endoplasmic reticulum. YNR067C_ERNG_FLII_NG_Rot2p_complex ER Glycan trimming II, no gene assigned.
- 10 H2O + YNR067C_G1M9 -> 10 D-glucose + YNR067C_M9 in the endoplasmic reticulum. YNR067C_ERNG_FLIII_NG_Rot2p_complex ER Glycan trimming III, no gene assigned.
- 10 H2O + YNR067C_M9 -> 10 D-mannose + YNR067C_M8 in the endoplasmic reticulum. YNR067C_ERNG_FLIV_NG_Mns1p_complex ER demanosylation I, no gene assigned.
- H2O + GTP + YNR067C_M8 -> H+ + phosphate + GDP + YNR067C_M8_COP_coated in the endoplasmic reticulum. YNR067C_M8_s_COPII_normal_ERGL1A_sec_Sec12p_Sar1p_Sec23p_Sec24p_Erv29p_Bet1p_Bos1p_complex Pre budding complex forming for soluble proteins, no gene assigned.
- 28 H2O + 28 ATP + YNR067C_M9 -> 28 H+ + 28 phosphate + 28 ADP + YNR067C_M9_misf in the endoplasmic reticulum. YNR067C M9 ERAD misfold sec Kar2p complex, no gene assigned.
- YNR067C_M9_misf -> YNR067C_M9_misf_G1 in the endoplasmic reticulum. YNR067C M9 ERAD2B, no gene assigned.
- 10 H2O + YNR067C_M9_misf_G1 -> 10 D-mannose + YNR067C_M9_misf_G2 in the endoplasmic reticulum. YNR067C_M9_ER demanosylation_s_ERAD3A_sec_Mns1p_complex, no gene assigned.
- 10 H2O + YNR067C_M9_misf_G2 -> 10 D-mannose + YNR067C_M9_misf_G3 in the endoplasmic reticulum. YNR067C_M9_ERNG_FL_NG_Htm1p_Pdi1P complex ER demanosylation, no gene assigned.
- YNR067C_M9_misf_G3 -> YNR067C_M9_misf_G4 in the endoplasmic reticulum. YNR067C M9 GPImisfoldII, no gene assigned.
- YNR067C_M9_misf_G4 -> YNR067C_M9_misf_G5 in the endoplasmic reticulum. YNR067C_M9_Survaliancecplx formation of misfoled protein_Yos9p_Hrd3p_Hrd1p_Usa1p_Der1p, no gene assigned.
- YNR067C_M9_misf -> YNR067C_M9_misf2 in the endoplasmic reticulum. YNR067C M9 cycle accumulation, no gene assigned.
- 280 H2O + 280 ATP + YNR067C_M9_misf2 -> 280 H+ + 280 phosphate + 280 ADP + YNR067C_M9_misfolding_acc in the endoplasmic reticulum. YNR067C M9 cycle accumulation sec acc kar2p complex, no gene assigned.
- YNR072W_peptide -> YNR072W_translocate_1 in the cytoplasm. YNR072W_Post_translation_PSTA_sec_RAC_complex, no gene assigned.
- H2O + ATP + YNR072W_translocate_1 -> H+ + phosphate + ADP + YNR072W_translocate_2 in the cytoplasm. YNR072W_Post_translation_PSTA_sec_Ssa1_Ydj1_Snl1_complex, no gene assigned.
- YNR072W_translocate_2 -> YNR072W_translocate_3 in the cytoplasm. YNR072W_Post_translation_PSTA_sec_SEC61SEC63C_complex, no gene assigned.
- YNR073C_peptide -> YNR073C_folding in the cytoplasm. YNR073C folding into c, no gene assigned.
- YNR073C_folding -> YNR073C_misfolding in the cytoplasm. YNR073C Misfolding, no gene assigned.
- YNR073C_misfolding -> YNR073C_subunit in the cytoplasm. YNR073C Misfolding, no gene assigned.
- 652 H2O + 652 ATP + YNR073C_subunit -> 652 H+ + 652 phosphate + 33 L-glutamate + 21 L-methionine + 36 L-alanine + 11 L-glutamine + 652 ADP + 33 L-aspartate + 30 L-glycine + 20 L-arginine + 18 L-asparagine + 22 L-serine + 7 L-cysteine + 13 L-histidine + 27 L-isoleucine + 31 L-proline + 32 L-threonine + 6 L-tryptophan + 24 L-tyrosine + 47 L-leucine + 36 L-lysine + 14 L-phenylalanine + 42 L-valine in the cytoplasm. r_YNR073C_subunit_degradation, no gene assigned.
- YOL011W_peptide -> YOL011W_translocate_1 in the cytoplasm. YOL011W signal peptide recognition, no gene assigned.
- YOL011W_translocate_1 -> YOL011W_translocate_2 in the cytoplasm. YOL011W signal peptide recognition, no gene assigned.
- 2 H2O + 2 GTP + YOL011W_translocate_2 -> H+ + 2 phosphate + 2 GDP + YOL011W_translocate_3 in the cytoplasm. Biding of YOL011W-SRPC-SRC to the translocator SEC61C SRCPC and SRC dissociation, no gene assigned.
- 2 H2O + 2 GTP + YOL011W_translocate_2 -> H+ + 2 phosphate + 2 GDP + YOL011W_translocate_3 in the cytoplasm. Biding of YOL011W-SRPC-SRC to the translocator SEC61C alternative SRCPC and SRC dissociation, no gene assigned.
- YOL020W_peptide -> YOL020W_translocate_1 in the cytoplasm. YOL020W_Post_translation_PSTA_sec_RAC_complex, no gene assigned.
- H2O + ATP + YOL020W_translocate_1 -> H+ + phosphate + ADP + YOL020W_translocate_2 in the cytoplasm. YOL020W_Post_translation_PSTA_sec_Ssa1_Ydj1_Snl1_complex, no gene assigned.
- YOL020W_translocate_2 -> YOL020W_translocate_3 in the cytoplasm. YOL020W_Post_translation_PSTA_sec_SEC61SEC63C_complex, no gene assigned.
- YOL049W_peptide -> YOL049W_folding in the cytoplasm. YOL049W folding into c, no gene assigned.
- YOL049W_folding -> YOL049W_misfolding in the cytoplasm. YOL049W Misfolding, no gene assigned.
- YOL049W_misfolding -> YOL049W_subunit in the cytoplasm. YOL049W Misfolding, no gene assigned.
- 638 H2O + 638 ATP + YOL049W_subunit -> 638 H+ + 638 phosphate + 37 L-glutamate + 6 L-methionine + 25 L-alanine + 22 L-glutamine + 638 ADP + 30 L-aspartate + 26 L-glycine + 18 L-arginine + 29 L-asparagine + 42 L-serine + 3 L-cysteine + 4 L-histidine + 31 L-isoleucine + 21 L-proline + 26 L-threonine + 4 L-tryptophan + 25 L-tyrosine + 53 L-leucine + 42 L-lysine + 22 L-phenylalanine + 26 L-valine in the cytoplasm. r_YOL049W_subunit_degradation, no gene assigned.
- YOL055C_peptide -> YOL055C_folding in the cytoplasm. YOL055C folding into c, no gene assigned.
- YOL055C_folding -> YOL055C_misfolding in the cytoplasm. YOL055C Misfolding, no gene assigned.
- YOL055C_misfolding -> YOL055C_subunit in the cytoplasm. YOL055C Misfolding, no gene assigned.
- 716 H2O + 716 ATP + YOL055C_subunit -> 716 H+ + 716 phosphate + 44 L-glutamate + 11 L-methionine + 43 L-alanine + 14 L-glutamine + 716 ADP + 25 L-aspartate + 36 L-glycine + 14 L-arginine + 25 L-asparagine + 26 L-serine + 14 L-cysteine + 13 L-histidine + 35 L-isoleucine + 28 L-proline + 39 L-threonine + 6 L-tryptophan + 26 L-tyrosine + 48 L-leucine + 45 L-lysine + 17 L-phenylalanine + 43 L-valine in the cytoplasm. r_YOL055C_subunit_degradation, no gene assigned.
- YOL058W_peptide -> YOL058W_folding in the cytoplasm. YOL058W folding into c, no gene assigned.
- YOL058W_folding -> YOL058W_misfolding in the cytoplasm. YOL058W Misfolding, no gene assigned.
- YOL058W_misfolding -> YOL058W_subunit in the cytoplasm. YOL058W Misfolding, no gene assigned.
- 546 H2O + 546 ATP + YOL058W_subunit -> 546 H+ + 546 phosphate + 27 L-glutamate + 8 L-methionine + 32 L-alanine + 16 L-glutamine + 546 ADP + 32 L-aspartate + 27 L-glycine + 20 L-arginine + 13 L-asparagine + 22 L-serine + 9 L-cysteine + 3 L-histidine + 24 L-isoleucine + 21 L-proline + 27 L-threonine + 4 L-tryptophan + 17 L-tyrosine + 37 L-leucine + 33 L-lysine + 17 L-phenylalanine + 32 L-valine in the cytoplasm. r_YOL058W_subunit_degradation, no gene assigned.
- YOL059W_peptide -> YOL059W_folding in the cytoplasm. YOL059W folding into c, no gene assigned.
- YOL059W_folding -> YOL059W_misfolding in the cytoplasm. YOL059W Misfolding, no gene assigned.
- YOL059W_misfolding -> YOL059W_subunit in the cytoplasm. YOL059W Misfolding, no gene assigned.
- 572 H2O + 572 ATP + YOL059W_subunit -> 572 H+ + 572 phosphate + 30 L-glutamate + 9 L-methionine + 32 L-alanine + 18 L-glutamine + 572 ADP + 21 L-aspartate + 29 L-glycine + 21 L-arginine + 19 L-asparagine + 23 L-serine + 7 L-cysteine + 21 L-histidine + 31 L-isoleucine + 17 L-proline + 25 L-threonine + 5 L-tryptophan + 13 L-tyrosine + 44 L-leucine + 26 L-lysine + 16 L-phenylalanine + 34 L-valine in the cytoplasm. r_YOL059W_subunit_degradation, no gene assigned.
- YOL061W_peptide -> YOL061W_folding in the cytoplasm. YOL061W folding into c, no gene assigned.
- YOL061W_folding -> YOL061W_misfolding in the cytoplasm. YOL061W Misfolding, no gene assigned.
- YOL061W_misfolding -> YOL061W_subunit in the cytoplasm. YOL061W Misfolding, no gene assigned.
- 644 H2O + 644 ATP + YOL061W_subunit -> 644 H+ + 644 phosphate + 18 L-glutamate + 11 L-methionine + 37 L-alanine + 21 L-glutamine + 644 ADP + 29 L-aspartate + 32 L-glycine + 20 L-arginine + 23 L-asparagine + 57 L-serine + 7 L-cysteine + 11 L-histidine + 40 L-isoleucine + 27 L-proline + 37 L-threonine + 2 L-tryptophan + 12 L-tyrosine + 41 L-leucine + 26 L-lysine + 14 L-phenylalanine + 32 L-valine in the cytoplasm. r_YOL061W_subunit_degradation, no gene assigned.
- YOL064C_peptide -> YOL064C_folding in the cytoplasm. YOL064C folding into c, no gene assigned.
- YOL064C_folding -> YOL064C_misfolding in the cytoplasm. YOL064C Misfolding, no gene assigned.
- YOL064C_misfolding -> YOL064C_subunit in the cytoplasm. YOL064C Misfolding, no gene assigned.
- 464 H2O + 464 ATP + YOL064C_subunit -> 464 H+ + 464 phosphate + 19 L-glutamate + 4 L-methionine + 26 L-alanine + 12 L-glutamine + 464 ADP + 28 L-aspartate + 29 L-glycine + 14 L-arginine + 16 L-asparagine + 30 L-serine + 6 L-cysteine + 11 L-histidine + 25 L-isoleucine + 9 L-proline + 18 L-threonine + 3 L-tryptophan + 10 L-tyrosine + 35 L-leucine + 25 L-lysine + 13 L-phenylalanine + 25 L-valine in the cytoplasm. r_YOL064C_subunit_degradation, no gene assigned.
- YOL065C_peptide -> YOL065C_translocate_1 in the cytoplasm. YOL065C_Post_translation_PSTA_sec_RAC_complex, no gene assigned.
- H2O + ATP + YOL065C_translocate_1 -> H+ + phosphate + ADP + YOL065C_translocate_2 in the cytoplasm. YOL065C_Post_translation_PSTA_sec_Ssa1_Ydj1_Snl1_complex, no gene assigned.
- YOL065C_translocate_2 -> YOL065C_translocate_3 in the cytoplasm. YOL065C_Post_translation_PSTA_sec_SEC61SEC63C_complex, no gene assigned.
- YOL066C_peptide -> YOL066C_folding in the cytoplasm. YOL066C folding into c, no gene assigned.
- YOL066C_folding -> YOL066C_misfolding in the cytoplasm. YOL066C Misfolding, no gene assigned.
- YOL066C_misfolding -> YOL066C_subunit in the cytoplasm. YOL066C Misfolding, no gene assigned.
- 768 H2O + 768 ATP + YOL066C_subunit -> 768 H+ + 768 phosphate + 45 L-glutamate + 13 L-methionine + 31 L-alanine + 15 L-glutamine + 768 ADP + 40 L-aspartate + 37 L-glycine + 34 L-arginine + 32 L-asparagine + 32 L-serine + 13 L-cysteine + 18 L-histidine + 32 L-isoleucine + 37 L-proline + 39 L-threonine + 6 L-tryptophan + 24 L-tyrosine + 42 L-leucine + 42 L-lysine + 20 L-phenylalanine + 40 L-valine in the cytoplasm. r_YOL066C_subunit_degradation, no gene assigned.
- YOL075C_peptide -> YOL075C_translocate_1 in the cytoplasm. YOL075C_Post_translation_PSTA_sec_RAC_complex, no gene assigned.
- H2O + ATP + YOL075C_translocate_1 -> H+ + phosphate + ADP + YOL075C_translocate_2 in the cytoplasm. YOL075C_Post_translation_PSTA_sec_Ssa1_Ydj1_Snl1_complex, no gene assigned.
- YOL075C_translocate_2 -> YOL075C_translocate_3 in the cytoplasm. YOL075C_Post_translation_PSTA_sec_SEC61SEC63C_complex, no gene assigned.
- 9 Glucose(3)Mannose(9)GlucoseNAc(2)-PP-dolichol + YOL075C -> 9 dolichyl phosphate + YOL075C_G3M9 in the endoplasmic reticulum. YOL075C_ERNG_NG_OSTC_complex ER N-glycosylation, no gene assigned.
- 9 H2O + YOL075C_G3M9 -> 9 D-glucose + YOL075C_G2M9 in the endoplasmic reticulum. YOL075C_ERNG_FLI_NG_Cwh41p_complex ER Glycan trimming I, no gene assigned.
- 9 H2O + YOL075C_G2M9 -> 9 D-glucose + YOL075C_G1M9 in the endoplasmic reticulum. YOL075C_ERNG_FLII_NG_Rot2p_complex ER Glycan trimming II, no gene assigned.
- 9 H2O + YOL075C_G1M9 -> 9 D-glucose + YOL075C_M9 in the endoplasmic reticulum. YOL075C_ERNG_FLIII_NG_Rot2p_complex ER Glycan trimming III, no gene assigned.
- 9 H2O + YOL075C_M9 -> 9 D-mannose + YOL075C_M8 in the endoplasmic reticulum. YOL075C_ERNG_FLIV_NG_Mns1p_complex ER demanosylation I, no gene assigned.
- H2O + GTP + YOL075C_M8 -> H+ + phosphate + GDP + YOL075C_M8_COP_coated in the endoplasmic reticulum. YOL075C_M8_COPII_TransM_ERGL1B_sec_Sec12p_Sar1p_Sec23p_Sec24p_Bet1p_Bos1p_complex Pre budding complex forming for soluble proteins, no gene assigned.
- 32 H2O + 32 ATP + YOL075C_M9 -> 32 H+ + 32 phosphate + 32 ADP + YOL075C_M9_misf in the endoplasmic reticulum. YOL075C M9 ERAD misfold sec Kar2p complex, no gene assigned.
- YOL075C_M9_misf -> YOL075C_M9_misf_G1 in the endoplasmic reticulum. YOL075C M9 ERAD2B, no gene assigned.
- 9 H2O + YOL075C_M9_misf_G1 -> 9 D-mannose + YOL075C_M9_misf_G2 in the endoplasmic reticulum. YOL075C_M9_ER demanosylation_s_ERAD3A_sec_Mns1p_complex, no gene assigned.
- 9 H2O + YOL075C_M9_misf_G2 -> 9 D-mannose + YOL075C_M9_misf_G3 in the endoplasmic reticulum. YOL075C_M9_ERNG_FL_NG_Htm1p_Pdi1P complex ER demanosylation, no gene assigned.
- YOL075C_M9_misf_G3 -> YOL075C_M9_misf_G4 in the endoplasmic reticulum. YOL075C M9 GPImisfoldII, no gene assigned.
- YOL075C_M9_misf_G4 -> YOL075C_M9_misf_G5 in the endoplasmic reticulum. YOL075C_M9_Survaliancecplx formation of misfoled protein_Yos9p_Hrd3p_Hrd1p_Usa1p_Der1p, no gene assigned.
- YOL075C_M9_misf -> YOL075C_M9_misf2 in the endoplasmic reticulum. YOL075C M9 cycle accumulation, no gene assigned.
- 320 H2O + 320 ATP + YOL075C_M9_misf2 -> 320 H+ + 320 phosphate + 320 ADP + YOL075C_M9_misfolding_acc in the endoplasmic reticulum. YOL075C M9 cycle accumulation sec acc kar2p complex, no gene assigned.
- YOL086C_peptide -> YOL086C_folding in the cytoplasm. YOL086C folding into c, no gene assigned.
- YOL086C_folding -> YOL086C_misfolding in the cytoplasm. YOL086C Misfolding, no gene assigned.
- YOL086C_misfolding -> YOL086C_subunit in the cytoplasm. YOL086C Misfolding, no gene assigned.
- 452 H2O + 452 ATP + YOL086C_subunit -> 452 H+ + 452 phosphate + 20 L-glutamate + 8 L-methionine + 35 L-alanine + 9 L-glutamine + 452 ADP + 16 L-aspartate + 44 L-glycine + 8 L-arginine + 11 L-asparagine + 21 L-serine + 8 L-cysteine + 10 L-histidine + 21 L-isoleucine + 13 L-proline + 14 L-threonine + 5 L-tryptophan + 14 L-tyrosine + 24 L-leucine + 24 L-lysine + 8 L-phenylalanine + 36 L-valine in the cytoplasm. r_YOL086C_subunit_degradation, no gene assigned.
- YOL092W_peptide -> YOL092W_translocate_1 in the cytoplasm. YOL092W_Post_translation_PSTA_sec_RAC_complex, no gene assigned.
- H2O + ATP + YOL092W_translocate_1 -> H+ + phosphate + ADP + YOL092W_translocate_2 in the cytoplasm. YOL092W_Post_translation_PSTA_sec_Ssa1_Ydj1_Snl1_complex, no gene assigned.
- YOL092W_translocate_2 -> YOL092W_translocate_3 in the cytoplasm. YOL092W_Post_translation_PSTA_sec_SEC61SEC63C_complex, no gene assigned.
- 3 Glucose(3)Mannose(9)GlucoseNAc(2)-PP-dolichol + YOL092W -> 3 dolichyl phosphate + YOL092W_G3M9 in the endoplasmic reticulum. YOL092W_ERNG_NG_OSTC_complex ER N-glycosylation, no gene assigned.
- 3 H2O + YOL092W_G3M9 -> 3 D-glucose + YOL092W_G2M9 in the endoplasmic reticulum. YOL092W_ERNG_FLI_NG_Cwh41p_complex ER Glycan trimming I, no gene assigned.
- 3 H2O + YOL092W_G2M9 -> 3 D-glucose + YOL092W_G1M9 in the endoplasmic reticulum. YOL092W_ERNG_FLII_NG_Rot2p_complex ER Glycan trimming II, no gene assigned.
- 3 H2O + YOL092W_G1M9 -> 3 D-glucose + YOL092W_M9 in the endoplasmic reticulum. YOL092W_ERNG_FLIII_NG_Rot2p_complex ER Glycan trimming III, no gene assigned.
- 3 H2O + YOL092W_M9 -> 3 D-mannose + YOL092W_M8 in the endoplasmic reticulum. YOL092W_ERNG_FLIV_NG_Mns1p_complex ER demanosylation I, no gene assigned.
- H2O + GTP + YOL092W_M8 -> H+ + phosphate + GDP + YOL092W_M8_COP_coated in the endoplasmic reticulum. YOL092W_M8_COPII_TransM_ERGL1B_sec_Sec12p_Sar1p_Sec23p_Sec24p_Bet1p_Bos1p_complex Pre budding complex forming for soluble proteins, no gene assigned.
- 8 H2O + 8 ATP + YOL092W_M9 -> 8 H+ + 8 phosphate + 8 ADP + YOL092W_M9_misf in the endoplasmic reticulum. YOL092W M9 ERAD misfold sec Kar2p complex, no gene assigned.
- YOL092W_M9_misf -> YOL092W_M9_misf_G1 in the endoplasmic reticulum. YOL092W M9 ERAD2B, no gene assigned.
- 3 H2O + YOL092W_M9_misf_G1 -> 3 D-mannose + YOL092W_M9_misf_G2 in the endoplasmic reticulum. YOL092W_M9_ER demanosylation_s_ERAD3A_sec_Mns1p_complex, no gene assigned.
- 3 H2O + YOL092W_M9_misf_G2 -> 3 D-mannose + YOL092W_M9_misf_G3 in the endoplasmic reticulum. YOL092W_M9_ERNG_FL_NG_Htm1p_Pdi1P complex ER demanosylation, no gene assigned.
- YOL092W_M9_misf_G3 -> YOL092W_M9_misf_G4 in the endoplasmic reticulum. YOL092W M9 GPImisfoldII, no gene assigned.
- YOL092W_M9_misf_G4 -> YOL092W_M9_misf_G5 in the endoplasmic reticulum. YOL092W_M9_Survaliancecplx formation of misfoled protein_Yos9p_Hrd3p_Hrd1p_Usa1p_Der1p, no gene assigned.
- YOL092W_M9_misf -> YOL092W_M9_misf2 in the endoplasmic reticulum. YOL092W M9 cycle accumulation, no gene assigned.
- 80 H2O + 80 ATP + YOL092W_M9_misf2 -> 80 H+ + 80 phosphate + 80 ADP + YOL092W_M9_misfolding_acc in the endoplasmic reticulum. YOL092W M9 cycle accumulation sec acc kar2p complex, no gene assigned.
- YOL097C_peptide -> YOL097C_folding in the cytoplasm. YOL097C folding into c, no gene assigned.
- YOL097C_folding -> YOL097C_misfolding in the cytoplasm. YOL097C Misfolding, no gene assigned.
- YOL097C_misfolding -> YOL097C_subunit in the cytoplasm. YOL097C Misfolding, no gene assigned.
- 561 H2O + 561 ATP + YOL097C_subunit -> 561 H+ + 561 phosphate + 28 L-glutamate + 9 L-methionine + 22 L-alanine + 22 L-glutamine + 561 ADP + 35 L-aspartate + 25 L-glycine + 16 L-arginine + 11 L-asparagine + 24 L-serine + 6 L-cysteine + 9 L-histidine + 19 L-isoleucine + 21 L-proline + 27 L-threonine + 3 L-tryptophan + 12 L-tyrosine + 33 L-leucine + 44 L-lysine + 35 L-phenylalanine + 32 L-valine in the cytoplasm. r_YOL097C_subunit_degradation, no gene assigned.
- YOL103W_peptide -> YOL103W_translocate_1 in the cytoplasm. YOL103W_Post_translation_PSTA_sec_RAC_complex, no gene assigned.
- H2O + ATP + YOL103W_translocate_1 -> H+ + phosphate + ADP + YOL103W_translocate_2 in the cytoplasm. YOL103W_Post_translation_PSTA_sec_Ssa1_Ydj1_Snl1_complex, no gene assigned.
- YOL103W_translocate_2 -> YOL103W_translocate_3 in the cytoplasm. YOL103W_Post_translation_PSTA_sec_SEC61SEC63C_complex, no gene assigned.
- Glucose(3)Mannose(9)GlucoseNAc(2)-PP-dolichol + YOL103W -> dolichyl phosphate + YOL103W_G3M9 in the endoplasmic reticulum. YOL103W_ERNG_NG_OSTC_complex ER N-glycosylation, no gene assigned.
- H2O + YOL103W_G3M9 -> D-glucose + YOL103W_G2M9 in the endoplasmic reticulum. YOL103W_ERNG_FLI_NG_Cwh41p_complex ER Glycan trimming I, no gene assigned.
- H2O + YOL103W_G2M9 -> D-glucose + YOL103W_G1M9 in the endoplasmic reticulum. YOL103W_ERNG_FLII_NG_Rot2p_complex ER Glycan trimming II, no gene assigned.
- H2O + YOL103W_G1M9 -> D-glucose + YOL103W_M9 in the endoplasmic reticulum. YOL103W_ERNG_FLIII_NG_Rot2p_complex ER Glycan trimming III, no gene assigned.
- H2O + YOL103W_M9 -> D-mannose + YOL103W_M8 in the endoplasmic reticulum. YOL103W_ERNG_FLIV_NG_Mns1p_complex ER demanosylation I, no gene assigned.
- H2O + GTP + YOL103W_M8 -> H+ + phosphate + GDP + YOL103W_M8_COP_coated in the endoplasmic reticulum. YOL103W_M8_COPII_TransM_ERGL1B_sec_Sec12p_Sar1p_Sec23p_Sec24p_Bet1p_Bos1p_complex Pre budding complex forming for soluble proteins, no gene assigned.
- 15 H2O + 15 ATP + YOL103W_M9 -> 15 H+ + 15 phosphate + 15 ADP + YOL103W_M9_misf in the endoplasmic reticulum. YOL103W M9 ERAD misfold sec Kar2p complex, no gene assigned.
- YOL103W_M9_misf -> YOL103W_M9_misf_G1 in the endoplasmic reticulum. YOL103W M9 ERAD2B, no gene assigned.
- H2O + YOL103W_M9_misf_G1 -> D-mannose + YOL103W_M9_misf_G2 in the endoplasmic reticulum. YOL103W_M9_ER demanosylation_s_ERAD3A_sec_Mns1p_complex, no gene assigned.
- H2O + YOL103W_M9_misf_G2 -> D-mannose + YOL103W_M9_misf_G3 in the endoplasmic reticulum. YOL103W_M9_ERNG_FL_NG_Htm1p_Pdi1P complex ER demanosylation, no gene assigned.
- YOL103W_M9_misf_G3 -> YOL103W_M9_misf_G4 in the endoplasmic reticulum. YOL103W M9 GPImisfoldII, no gene assigned.
- YOL103W_M9_misf_G4 -> YOL103W_M9_misf_G5 in the endoplasmic reticulum. YOL103W_M9_Survaliancecplx formation of misfoled protein_Yos9p_Hrd3p_Hrd1p_Usa1p_Der1p, no gene assigned.
- YOL103W_M9_misf -> YOL103W_M9_misf2 in the endoplasmic reticulum. YOL103W M9 cycle accumulation, no gene assigned.
- 150 H2O + 150 ATP + YOL103W_M9_misf2 -> 150 H+ + 150 phosphate + 150 ADP + YOL103W_M9_misfolding_acc in the endoplasmic reticulum. YOL103W M9 cycle accumulation sec acc kar2p complex, no gene assigned.
- YOL122C_peptide -> YOL122C_translocate_1 in the cytoplasm. YOL122C_Post_translation_PSTA_sec_RAC_complex, no gene assigned.